P3_A3 (Mvgnu/glyclact), a genome-scale metabolic model of an organism or community that the file does not name: subsystems with one or two reactions
The model file names no subsystems; reactions are grouped by the subsystem or pathway that their identifiers have in BiGG, VMH, KEGG or MetaCyc, so a group may be only a fragment of its pathway.

Alternate Carbon and Nitrogen source, Hydroxy proline metabolism
- Cis 4 Hydroxy D proline + 2 Ferricytochrome c C42H52FeN8O6S2 → 1 pyrroline 4 hydroxy 2 carboxylate + 2 Ferrocytochrome c C42H53FeN8O6S2 + H+ in the cytosol. Cis 4 hydroxy D proline oxidase, no gene assigned.
- 1 pyrroline 4 hydroxy 2 carboxylate + H2O + H+ → 2 5 Dioxopentanoate + Ammonium in the cytosol. 1 Pyrroline 4 hydroxy 2 carboxylate aminohydrolase  decyclizing, no gene assigned.

Complex Alcohol Metabolism
- (S)-3-Methyl-2-oxopentanoate + H+ → 2 methylbutyraldehyde + CO2 in the cytosol. 3 Methyl 2 oxopentanoate decarboxylase (EC 4.1.1.72), encoded by AGLDBDBL_02078.

Benzoate degradation
- CoA + 3-Oxoadipyl-CoA → Acetyl-CoA + Succinyl-CoA in the cytosol. 3-oxoadipyl-CoA thiolase (EC 2.3.1.16, 2.3.1.174), no gene assigned.
- 4-Carboxymuconolactone + H+ → 5-Oxo-4,5-dihydrofuran-2-acetate + CO2 in the cytosol. 4 carboxymuconolactone decarboxylase (EC 4.1.1.44), no gene assigned.

Urea cycle and metabolism of amino groups
- 4-Aminobutanal + H2O + NADP+ ⇌ 4-Aminobutanoate + 2 H+ + NADPH in the cytosol. 4-Aminobutyraldehyde:NAD+ oxidoreductase (EC 1.2.1.3), encoded by AGLDBDBL_00363 or AGLDBDBL_02183.

Lysine metabolism
- 2 Oxoadipate + L-Glutamate ⇌ L 2 Aminoadipate + 2-Oxoglutarate in the cytosol. 2 aminoadipate transaminase (EC 2.6.1.39), encoded by AGLDBDBL_02385.
- FAD + Glutaryl-CoA mitochondria + H+ → Crotonoyl-CoA + CO2 + FADH2 in the cytosol. Glutaryl-CoA dehydrogenase (citosol) (EC 1.3.8.6, 1.3.99.7), encoded by AGLDBDBL_02752.

Fatty Acid Degradation
- Crotonoyl-CoA + H+ + NADH → Butanoyl-CoA + NAD+ in the cytosol. Acyl-CoA dehydrogenase (butanoyl-CoA) (EC 1.3.1.44, 1.3.1.9, 1.3.99.2), encoded by AGLDBDBL_00523.
- ATP + CoA + Tetradecanoate (n-C14:0) → AMP + Diphosphate + Tetradecanoyl-CoA (n-C14:0CoA) in the cytosol. Fatty acid  CoA ligase  tetradecanoate, encoded by AGLDBDBL_02547 or AGLDBDBL_02751.

Riboflavin metabolism
- FMN C17H19N4O9P + H2O → Phosphate + Riboflavin C17H20N4O6 in the cytosol. Acid phosphatase (FMN) (EC 3.1.3.102, 3.1.3.2), encoded by AGLDBDBL_00356 or AGLDBDBL_02140.
- 2 5 Diamino 6 hydroxy 4 5 phosphoribosylamino pyrimidine + H2O + H+ → 5-Amino-6-(5'-phosphoribosylamino)uracil + Ammonium in the cytosol. Diaminohydroxyphosphoribosylaminopyrimidine deaminase, encoded by AGLDBDBL_01695.

Propanoate metabolism
- ATP + CoA + Propionate (n-C3:0) → AMP + Propanoyl-CoA + Diphosphate in the cytosol. Acetyl-CoA synthase (propionate) (EC 6.2.1.17), encoded by AGLDBDBL_01652.
- CoA + (S)-Methylmalonate semialdehyde + NAD+ → CO2 + NADH + Propanoyl-CoA in the cytosol. (S)-Methylmalonate semialdehyde:NAD+ oxidoreductase (CoA-propanoylating) (EC 1.2.1.27), no gene assigned.

Alternate Carbon, Butanediol Metabolism
- R Acetoin + CoA + NAD+ → Acetaldehyde + Acetyl-CoA + H+ + NADH in the cytosol. Acetoin dehydrogenase, encoded by AGLDBDBL_01653 and AGLDBDBL_01654 and AGLDBDBL_01655.

IMP Biosynthesis
- 5-amino-1-(5-phospho-D-ribosyl)imidazole + CO2 ⇌ 5-amino-1-(5-phospho-D-ribosyl)imidazole-4-carboxylate + H+ in the cytosol. Phosphoribosylaminoimidazole carboxylase (EC 4.1.1.21), encoded by AGLDBDBL_02369.

Stickland Reaction
- 2-Oxoglutarate + D-Alanine ⇌ D-Glutamate + Pyruvate in the cytosol. D-alanine transaminase (EC 2.6.1.21), encoded by AGLDBDBL_01675.

Redox Metabolism
- Formaldehyde + H2O + NAD+ → Formate + 2 H+ + NADH in the cytosol. Aldehyde dehydrogenase  formaldehyde  NAD (EC 1.2.1.46), encoded by AGLDBDBL_01482.
- Ethanolamine + Reduced FMN + O2 → Acetaldehyde + FMN C17H19N4O9P + Nitrite + 6 H+ in the cytosol. Nitronate Monooxygenase, encoded by AGLDBDBL_01601.

Tryptophan metabolism
- H2O + Indole 3 acetaldehyde + NAD+ → 2 H+ + Indole 3 acetate + NADH in the cytosol. Aldehyde dehydrogenase (indole-3-acetaldehyde, NAD) (EC 1.2.1.3), encoded by AGLDBDBL_02183.

Alanine, aspartate and glutamate metabolism
- Acetamide + H2O → Acetate + Ammonium in the cytosol. Acetamidase (EC 3.5.1.4), encoded by AGLDBDBL_02471.

Pentose and glucuronate interconversions
- L-Arabinose + H+ + NADPH → L Arabinitol + NADP+ in the cytosol. Arabinose reductase (EC 1.1.1.2, 1.1.1.21), encoded by AGLDBDBL_00304 or AGLDBDBL_01720 or AGLDBDBL_02222.

Urea cycle/amino group metabolism
- L-Arginine + H2O → Ornithine + Urea in the cytosol. Arginase (EC 3.5.3.1), encoded by AGLDBDBL_02724.

arsenate detoxification II
- Arsenate + Reduced thioredoxin + 2 H+ → Arsenite + H2O + Oxidized thioredoxin in the cytosol. Arsenate reductase (thioredoxin) (EC 1.20.4.1, 1.20.4.4), encoded by AGLDBDBL_01465.

Alternate Carbon and Nitrogen source, Nucleotide Metabolism
- 3-Ureidoisobutyrate + H2O + 2 H+ → L-3-Amino-isobutanoate + CO2 + Ammonium in the cytosol. Beta ureidopropionase, encoded by AGLDBDBL_02667.

ROS Detoxification
- 2 Hydrogen peroxide → 2 H2O + O2 in the cytosol. Catalase (EC 1.11.1.21, 1.11.1.6), encoded by AGLDBDBL_00555.
- 2 H+ + 2 Superoxide anion → Hydrogen peroxide + O2 in the cytosol. Superoxide dismutase (EC 1.15.1.1), encoded by AGLDBDBL_01003.

Sulfite metabolism
- Hydrogen cyanide + Thiosulfate → H+ + Sulfite + Thiocyanate in the cytosol. Cyanide sulfurtransferase (EC 2.8.1.1), encoded by AGLDBDBL_01681.

Energy Metabolism
- 2 Ferrocytochrome C [cytosol] + 4 H+ [cytosol] + 0.5 O2 [cytosol] → 2 Ferricytochrome c [cytosol] + H2O [cytosol] + 2 H+ [periplasm]. Cytochrome-c oxidase (2 protons translocated) periplasm (EC 1.9.3.1), encoded by AGLDBDBL_00880 and AGLDBDBL_00881.
- 2 Ferricytochrome c [cytosol] + H+ [cytosol] + Menaquinol 8 [cytosol] → 2 Ferrocytochrome C [cytosol] + 3 H+ [periplasm] + Menaquinone 8 [cytosol]. Menaquinone cytochrome oxidoreductase (periplasmic) 3 proton translocated / 2e-, no gene assigned.

Alternate Carbon and Nitrogen source, D Amino acids Metabolism
- FAD + H2O + D-Serine → FADH2 + Hydroxypyruvate + Ammonium in the cytosol. D Amino acid dehydrogenase  ser D, no gene assigned.

Alternate Carbon and Nitrogen source, Ectoine Metabolism
- L-2,4-Diaminobutanoate + 2-Oxoglutarate + H+ ⇌ L-Aspartate 4-semialdehyde + L-Glutamate in the cytosol. DABA aminotransferase, no gene assigned.

Folate biosynthesis
- 4-aminobenzoate-glutamate + H2O + H+ ⇌ 4-Aminobenzoate + D-Glutamate in the cytosol. DACL, no gene assigned.
- Folate + 2 H+ + 2 NADPH → 2 NADP+ + 5,6,7,8-Tetrahydrofolate in the cytosol. 5,6,7,8-Tetrahydrofolate:NADP+ oxidoreductase (EC 1.5.1.3), no gene assigned.

One carbon pool by folate
- 7,8-Dihydrofolate + H+ + NADH → NAD+ + 5,6,7,8-Tetrahydrofolate in the cytosol. Dihydrofolate reductase (NAD+) (EC 1.5.1.3), no gene assigned.

Alternate Carbon, Ascorbate and Aldarate Metabolism
- 2 5 Dioxopentanoate + H2O + NADP+ ⇌ 2-Oxoglutarate + 2 H+ + NADPH in the cytosol. Ketoglutarate semialdehyde dehydrogenase, no gene assigned.

Methane metabolism
- Formate + NAD+ → CO2 + NADH in the cytosol. Formate dehydrogenase (EC 1.2.1.2), encoded by AGLDBDBL_00511 or AGLDBDBL_00512 or (AGLDBDBL_00512 and AGLDBDBL_00550).

Phosphate and sulfur
- Flavin mononucleotide reduced C17H21N4O9P + Methanesulfonate + O2 → Formaldehyde + FMN C17H19N4O9P + H2O + H+ + Sulfite in the cytosol. FmnRD dependent monooxygenase  methanesulfonate, encoded by AGLDBDBL_02624.
- 3 H2O + Hydrogen sulfide + 3 NADP+ ⇌ 5 H+ + 3 NADPH + Sulfite in the cytosol. Sulfite reductase  NADPH2 (EC 1.8.1.2), encoded by AGLDBDBL_02035 or AGLDBDBL_02036.

Cholesterol metabolism
- Farnesyl diphosphate + Isopentenyl diphosphate → Geranylgeranyl diphosphate + Diphosphate in the cytosol. Farnesyltranstransferase (EC 2.5.1.29), encoded by AGLDBDBL_00909 and AGLDBDBL_00911.
- Acetoacetyl-CoA + Acetyl-CoA + H2O → CoA + H+ + Hydroxymethylglutaryl CoA in the cytosol. Hydroxymethylglutaryl CoA synthase (EC 2.3.3.10), encoded by AGLDBDBL_02239.

Galactose metabolism
- D-Galactose 6-phosphate ⇌ D-Tagatose 6-phosphate in the cytosol. Galactose-6-phosphate isomerase, encoded by AGLDBDBL_01788.
- ITP + D-Tagatose 6-phosphate → H+ + IDP + D-Tagatose 1,6-biphosphate in the cytosol. IT6PT, encoded by AGLDBDBL_02081.

Lysine degradation
- Glutaryl-CoA mitochondria ⇌ Crotonoyl-CoA + CO2 + H+ in the cytosol. GCDH, encoded by AGLDBDBL_02752.

Terpenoid backbone biosynthesis
- Geranylgeranyl diphosphate + Isopentenyl diphosphate → All trans Pentaprenyl diphosphate + Diphosphate in the cytosol. Geranylgeranyltranstransferase (EC 2.5.1.81), encoded by AGLDBDBL_00909 and AGLDBDBL_00911.
- Isopentenyl diphosphate + All trans Pentaprenyl diphosphate → All trans Hexaprenyl diphosphate + Diphosphate in the cytosol. Trans pentaprenyltranstransferase (EC 2.5.1.-), encoded by AGLDBDBL_00909 and AGLDBDBL_00911.

Amino acid metabolism: Alanine, Aspartate and Glutamate metabolism
- 2-Oxoglutarate + 2 Reduced ferredoxin + L-Glutamine + 2 H+ → 2 Oxidized ferredoxin + 2 L-Glutamate in the cytosol. Glutamate synthase (ferredoxin), encoded by AGLDBDBL_01291.

Alternate Carbon and Nitrogen source, Dipeptide Metabolism
- Glycylglycine + H2O → 2 Glycine in the cytosol. Hydrolysis of glycylycine for uptake, encoded by AGLDBDBL_00110.
- H2O + Leucylleucine ⇌ 2 L-Leucine in the cytosol. Hydrolysis of Leucylleucine in the small intestine for cellular uptake (EC 3.4.13), encoded by AGLDBDBL_00110.

Glutathione metabolism
- 2 Reduced glutathione + Hydrogen peroxide → Oxidized glutathione + 2 H2O in the cytosol. Glutathione peridoxase (EC 1.11.1.9), encoded by AGLDBDBL_02110.

Teichoic acid biosynthesis
- All trans Hexaprenyl diphosphate + Isopentenyl diphosphate → All-trans-Heptaprenyl diphosphate + Diphosphate in the cytosol. Trans-hexaprenyltranstransferase (EC 2.5.1.-), encoded by AGLDBDBL_00909 and AGLDBDBL_00911.

Tyrosine metabolism
- 2-Hydroxyhepta-2-4-dienedioate ⇌ 2-Oxohept-3-ene-1,7-dioate in the cytosol. 2-hydroxyhepta-2,4-diene-1,7-dioate isomerase, encoded by AGLDBDBL_00082.
- 2-Oxohept-3-ene-1,7-dioate + H2O → 2,4-Dihydroxyhept-2-enedioate in the cytosol. 2-oxo-hept-3-ene-1,7-dioate hydratase (EC 4.2.1.-), encoded by AGLDBDBL_02434.

Aromatic Compounds Degradation, Toluene Pathway
- 2-Hydroxymuconate semialdehyde + H2O → Formate + 2 H+ + 2-Oxopent-4-enoate in the cytosol. 2 hydroxymuconic semi aldehyde (EC 3.7.1.9), no gene assigned.

Central Metabolism
- Myo-Inositol + NAD+ → 2-Inosose + H+ + NADH in the cytosol. Inositol 2-dehydrogenase (EC 1.1.1.18), encoded by AGLDBDBL_02021.

Fatty acid elongation
- Acetyl-CoA + 20 H+ + 7 Malonyl CoA + 14 NADPH → 7 CO2 + 8 CoA + 6 H2O + Hexadecanoate (n-C16:0) + 14 NADP+ in the cytosol. B-ketoacyl synthetase (palmitate, n-C16:0) (EC 2.3.1.41, 2.3.1.85), encoded by (AGLDBDBL_00070 and AGLDBDBL_00071) or (AGLDBDBL_00070 and AGLDBDBL_00143).

Channel-type facilitator
- H+ [extracellular space] + Potassium [cytosol] → H+ [cytosol] + Potassium [extracellular space]. Potassium transport out via proton antiport, encoded by AGLDBDBL_00103 or AGLDBDBL_00107.
- Zinc [extracellular space] → Zinc [cytosol]. Cation Diffusion Facilitator (Cdf) Tcdb:2.A.4.2.3, encoded by AGLDBDBL_00289 or AGLDBDBL_01714.

Alternate Carbon
- D-Mannose ⇌ D-Glucose in the cytosol. Manose epimerase, no gene assigned.

Cofactor and Prosthetic Group Biosynthesis, Terpenoid backbone biosynthesis
- 2-C-methyl-D-erythritol 4-phosphate + CTP + H+ → 4-(cytidine 5'-diphospho)-2-C-methyl-D-erythritol + Diphosphate in the cytosol. 2-C-methyl-D-erythritol 4-phosphate cytidylyltransferase, encoded by AGLDBDBL_02534.

Inositol phosphate metabolism
- D-Glucose 6-phosphate → 1D-myo-Inositol 1-phosphate in the cytosol. Myo Inositol 1 phosphate synthase (EC 5.5.1.4), no gene assigned.

1 2 Propanediol Catabolism
- CoA + NAD+ + Propanal → H+ + NADH + Propanoyl-CoA in the cytosol. Methylmalonate-semialdehyde dehydrogenase (propanol) (EC 1.2.1.87), encoded by AGLDBDBL_01191.

Inositol Metabolism
- CoA + Malonate semialdehyde + NAD+ → Acetyl-CoA + CO2 + NADH in the cytosol. Methylmalonate-semialdehyde dehydrogenase (malonic semialdehyde) (EC 1.2.1.18, 1.2.1.27), encoded by AGLDBDBL_01191.

Cofactor biosynthesis: Folate biosynthesis
- 2 H+ + 5,10-Methylenetetrahydrofolate + NADPH → 5-Methyltetrahydrofolate + NADP+ in the cytosol. 5, 10 methylenetetrahydrofolate reductase NADPH (EC 1.5.1.20), encoded by AGLDBDBL_01620.

Nicotinate and nicotinamide metabolism
- H+ + Nicotinate + 5-Phospho-alpha-D-ribose 1-diphosphate ⇌ Nicotinate D-ribonucleotide + Diphosphate in the cytosol. NAPRTase (rev) (EC 2.4.2.11), encoded by AGLDBDBL_01347.

Biomass and maintenance functions
- ATP + H2O → ADP + H+ + Phosphate in the cytosol. Nucleoside-triphosphatase (ATP) (EC 3.6.1.15, 3.6.1.3, 3.6.1.5, 3.6.1.8, 3.6.3.1, 3.6.3.10, 3.6.3.11, 3.6.3.12, 3.6.3.14, 3.6.3.15, 3.6.3.16, 3.6.3.17, 3.6.3.18, 3.6.3.19, 3.6.3.2, 3.6.3.20, 3.6.3.21, 3.6.3.22, 3.6.3.23, 3.6.3.24, 3.6.3.25, 3.6.3.26, 3.6.3.27, 3.6.3.28, 3.6.3.29, 3.6.3.3, 3.6.3.30, 3.6.3.31, 3.6.3.32, 3.6.3.33, 3.6.3.34, 3.6.3.35, 3.6.3.36, 3.6.3.37, 3.6.3.38, 3.6.3.39, 3.6.3.4, 3.6.3.40, 3.6.3.41, 3.6.3.42, 3.6.3.43, 3.6.3.44, 3.6.3.46, 3.6.3.47, 3.6.3.48, 3.6.3.49, 3.6.3.5, 3.6.3.50, 3.6.3.51, 3.6.3.52, 3.6.3.53, 3.6.3.54, 3.6.3.6, 3.6.3.7, 3.6.3.8, 3.6.3.9, 3.6.4.1, 3.6.4.10, 3.6.4.11, 3.6.4.12, 3.6.4.13, 3.6.4.2, 3.6.4.3, 3.6.4.4, 3.6.4.5, 3.6.4.6, 3.6.4.7, 3.6.4.8, 3.6.4.9), encoded by AGLDBDBL_01036.
- ATP + H2O → ADP + H+ + Phosphate in the cytosol. ATP maintenance requirement (EC 3.6.1.15, 3.6.1.3, 3.6.1.5), no gene assigned.

Aromatic Acid Breakdown
- 5-Carboxy-2-oxohept-3-enedioate + H+ → 2-Hydroxyhepta-2-4-dienedioate + CO2 in the cytosol. OPET decarboxylase, encoded by AGLDBDBL_00082.

Ubiquinone and other terpenoid-quinone biosynthesis
- All-trans-Heptaprenyl diphosphate + Isopentenyl diphosphate → All-trans-Octaprenyl diphosphate + Diphosphate in the cytosol. R05611, no gene assigned.

TCA cycle
- ATP + Bicarbonate + Pyruvate → ADP + H+ + Oxaloacetate + Phosphate in the cytosol. Pyruvate carboxylase (EC 6.4.1.1), encoded by AGLDBDBL_00850.
- Dihydrolipoamide + NAD+ → H+ + Lipoamide + NADH in the cytosol. Pyruvate dehydrogenase (dihydrolipoamide dehydrogenase) reversible (EC 1.8.1.4), encoded by AGLDBDBL_00868 or AGLDBDBL_00955 or AGLDBDBL_01463.

Gluconeogenesis
- S-Acetyldihydrolipoamide + CoA ⇌ Acetyl-CoA + Dihydrolipoamide in the cytosol. Pyruvate dehydrogenase (dihydrolipoamide) reversible (EC 2.3.1.12, 2.3.1.168), encoded by AGLDBDBL_00869.

Phosphonate and phosphate metabolism
- H2O + Phosphonoacetate ⇌ Acetate + 3 H+ + Phosphate in the cytosol. PHHL, encoded by AGLDBDBL_01187.
- H2O + NAD+ + Phosphonate ⇌ 3 H+ + NADH + Phosphate in the cytosol. PHNO, no gene assigned.

Inorganic polyphosphates metabolism
- 47 GDP + Polyphosphate 50 → 47 GTP + Inorganic triphosphate in the cytosol. Polyphosphate utilization  GDP dependent, encoded by AGLDBDBL_02473.
- 47 ATP + Inorganic triphosphate ⇌ 47 ADP + Polyphosphate 50 in the cytosol. Polyphosphate kinase  PolyP synthesis, encoded by AGLDBDBL_02473.

Purine metabolism (De novo)
- ATP + Glycine + 5-Phospho-beta-D-ribosylamine ⇌ ADP + N1-(5-Phospho-D-ribosyl)glycinamide + H+ + Phosphate in the cytosol. Phosphoribosylamine---glycine ligase (EC 6.3.4.13), no gene assigned.

Aromatic Compounds Degradation, Phenylacetyl CoA Catabolom
- H+ + Phenylpyruvate → CO2 + Phenylacetaldehyde in the cytosol. Phenylpyruvate decarboxylase (EC 4.1.1.-, 4.1.1.43), encoded by AGLDBDBL_02078.

Tetrahydrobiopterin
- 2-Amino-4-hydroxy-6-(erythro-1,2,3-trihydroxypropyl)dihydropteridine triphosphate → 6-Pyruvoyl-5,6,7,8-tetrahydropterin + Inorganic triphosphate in the cytosol. 6-pyruvoyltetrahydropterin synthase (EC 4.2.3.12), encoded by AGLDBDBL_00297.

Raffinose Metabolism
- H2O + Raffinose → D-Fructose + Melibiose in the cytosol. Raffinose hydrolyzing enzyme (EC 3.2.1.26), encoded by AGLDBDBL_01409 or AGLDBDBL_02049.

Alternate Carbon source
- H2O + Raffinose → D-Fructose + Melibiose in the periplasm. Raffinose hydrolase (EC 3.2.1.26), encoded by AGLDBDBL_02049.

Thiamine metabolism
- H2O + Thiamin → 4-Amino-5-hydroxymethyl-2-methylpyrimidine + 4-Methyl-5-(2-hydroxyethyl)-thiazole + H+ in the cytosol. Thiaminase (EC 3.5.99.2), encoded by AGLDBDBL_02304.

Aminosugar metabolism
- H2O + UDP-N-acetyl-D-glucosamine ⇌ N-Acetyl-D-mannosamine + H+ + UDP in the cytosol. UDP-N-acetyl-D-glucosamine 2-epimerase (Hydrolysis) (EC 3.2.1.183, 5.1.3.14, 5.1.3.7), encoded by AGLDBDBL_00351.
- UDP-N-acetyl-D-glucosamine ⇌ UDP-N-acetyl-D-galactosamine in the cytosol. UDP-N-acetylglucosamine 4-epimerase (EC 5.1.3.2, 5.1.3.7), no gene assigned.

Peptidoglycan Metabolism
- Undecaprenyl-diphospho-N-acetylmuramoyl-L-alanyl-gamma-D-glutamyl-L-lysyl-D-alanyl-D-alanine + UDP-N-acetyl-D-glucosamine → H+ + Undecaprenyl-diphospho-N-acetylmuramoyl-(N-acetylglucosamine)-L-alanyl-gamma-D-glutamyl-L-lysyl-D-alanyl-D-alanine + UDP in the cytosol. UDP-N-acetylglucosamine-N-acetylmuramyl-(pentapeptide)pyrophosphoryl-undecaprenol N-acetylglucosamine transferase (EC 2.4.1.227), no gene assigned.